Exchange and demand reactions in Streptococcus uberis
Subsystem of 1349.244 (emmamglass/Bacterial_Pathogens_GENRE_Database), a genome-scale metabolic model of Streptococcus uberis. It holds 41 reactions.

Boundary reactions, extracellular, both ways: L-Histidine; TPP; Dethiobiotin; K+; Co3+; fe3; carboxymycobactin-T--R8-carbon--final-carbon-is-carboxyl-group; Mg; 3MOP; Ca2+; FADH2; Tetrathionate; Na+; Mn2+; H+; Phosphate; methymenaquinol 7; L-Alanine; L-Arginine; L-Asparagine; L-Aspartate; L-Cysteine; L-Glutamine; L-Glutamate; Glycine; L-Isoleucine; L-Leucine; L-Lysine; L-Methionine; L-Phenylalanine; L-Proline; L-Serine; L-Threonine; L-Tryptophan; L-Tyrosine; L-Valine; D-Glucose; Co2+; Fe2+; Cl-.
Boundary reactions, cytosol, leaves the system: Biomass.